The Consensus Genome-Scale Metabolic Model of Yeast (SysBioChalmers/overflow): Phenylalanine, tyrosine and tryptophan biosynthesis
Organism: Saccharomyces cerevisiae S288C
26 reactions and 14 genes.

1. 2-deoxy-D-arabino-heptulosonate 7-phosphate synthetase (r_0020_EXP_1), EC 2.5.1.54
   0.0935109 prot_P14843 [cytoplasm] + D-erythrose 4-phosphate [mitochondrion] + H2O [mitochondrion] + phosphoenolpyruvate [mitochondrion] => 7-phospho-2-dehydro-3-deoxy-D-arabino-heptonic acid [mitochondrion] + phosphate [mitochondrion]
   Genes: ARO3 [YDR035W]
   KEGG R01826; MetaNetX MNXR97218

2. 2-deoxy-D-arabino-heptulosonate 7-phosphate synthetase (r_0020_EXP_2), EC 2.5.1.54
   0.0905032 prot_P32449 [cytoplasm] + D-erythrose 4-phosphate [mitochondrion] + H2O [mitochondrion] + phosphoenolpyruvate [mitochondrion] => 7-phospho-2-dehydro-3-deoxy-D-arabino-heptonic acid [mitochondrion] + phosphate [mitochondrion]
   Genes: ARO4 [YBR249C]
   KEGG R01826; MetaNetX MNXR97218

3. 3-deoxy-D-arabino-heptulosonate 7-phosphate synthetase (r_0042_EXP_1), EC 2.5.1.54
   0.0905032 prot_P32449 + D-erythrose 4-phosphate + H2O + phosphoenolpyruvate => 7-phospho-2-dehydro-3-deoxy-D-arabino-heptonic acid + phosphate  (cytoplasm)
   Genes: ARO4 [YBR249C]
   Evidence: PMID 2880280
   KEGG R01826; MetaNetX MNXR97218

4. 3-dehydroquinate synthase (r_0040), EC 1.1.1.25, 2.5.1.19, 2.7.1.71, 4.2.1.10, 4.2.3.4
   0.156591 prot_P08566 + 7-phospho-2-dehydro-3-deoxy-D-arabino-heptonic acid => 3-dehydroquinate + phosphate  (cytoplasm)
   Genes: ARO1 [YDR127W]
   Evidence: PMID 6355828
   KEGG R03083; MetaNetX MNXR97447

5. 3-dehydroquinate dehydratase (r_0039), EC 1.1.1.25, 2.5.1.19, 2.7.1.71, 4.2.1.10, 4.2.3.4
   0.156591 prot_P08566 + 3-dehydroquinate => 3-dehydroshikimate + H2O  (cytoplasm)
   Genes: ARO1 [YDR127W]
   KEGG R03084; MetaNetX MNXR97449

6. shikimate dehydrogenase (r_0996), EC 1.1.1.25, 2.5.1.19, 2.7.1.71, 4.2.1.10, 4.2.3.4
   0.147547 prot_P08566 + 3-dehydroshikimate + H+ + NADPH => NADP(+) + shikimate  (cytoplasm)
   Genes: ARO1 [YDR127W]
   Evidence: PMID 6355828
   KEGG R02413; MetaNetX MNXR104378

7. prephenate dehydrogenase (NADP) (r_0939), EC 1.3.1.13
   0.537843 prot_P20049 + NADP(+) + prephenate => 3-(4-hydroxyphenyl)pyruvate + CO2 + NADPH  (cytoplasm)
   Genes: TYR1 [YBR166C]
   Evidence: PMID 2697638
   KEGG R01730; MetaNetX MNXR103122

8. tyrosine transaminase (r_2119), EC 2.6.1.57, 2.6.1.7
   0.010557 prot_P38840 + 3-(4-hydroxyphenyl)pyruvate + L-alanine => L-tyrosine + pyruvate  (cytoplasm)
   Genes: ARO9 [YHR137W]
   Evidence: PMID 9491082, 9491083
   KEGG R00734; MetaNetX MNXR105000

9. tyrosine transaminase (reversible) (r_2119_REV), EC 2.6.1.57, 2.6.1.7
   0.0325156 prot_P38840 + L-tyrosine + pyruvate => 3-(4-hydroxyphenyl)pyruvate + L-alanine  (cytoplasm)
   Genes: ARO9 [YHR137W]
   Evidence: PMID 9491082, 9491083
   KEGG R00734; MetaNetX MNXR105000

10. phenylalanine transaminase (reversible) (r_2117_REV), EC 2.6.1.58, 2.6.1.7
   0.010557 prot_P38840 + keto-phenylpyruvate + L-alanine => L-phenylalanine + pyruvate  (cytoplasm)
   Genes: ARO9 [YHR137W]
   Evidence: PMID 9491082, 9491083
   KEGG R00692; MetaNetX MNXR125716
   Note: MetaNetX ID curated (PR #220) | KEGG ID curated (PR #220)

11. phenylalanine transaminase (r_0851), EC 2.6.1.39, 2.6.1.57
   0.0130042 prot_P53090 + 2-oxoglutarate + L-phenylalanine => keto-phenylpyruvate + L-glutamate  (cytoplasm)
   Genes: ARO8 [YGL202W]
   Evidence: PMID 9491082, 9491083
   KEGG R00694; MetaNetX MNXR126234
   Note: MetaNetX ID curated (PR #220)

12. phenylalanine transaminase (reversible) (r_0851_REV), EC 2.6.1.39, 2.6.1.57
   0.0130042 prot_P53090 + keto-phenylpyruvate + L-glutamate => 2-oxoglutarate + L-phenylalanine  (cytoplasm)
   Genes: ARO8 [YGL202W]
   Evidence: PMID 9491082, 9491083
   KEGG R00694; MetaNetX MNXR126234
   Note: MetaNetX ID curated (PR #220)

13. tryptophan transaminase (r_1056), EC 2.6.1.39, 2.6.1.57
   0.0445857 prot_P53090 + 2-oxoglutarate + L-tryptophan => indole-3-pyruvate + L-glutamate  (cytoplasm)
   Genes: ARO8 [YGL202W]
   Evidence: PMID 9491082, 9491083
   KEGG R00684; MetaNetX MNXR104947

14. phenylalanine transaminase (r_2117), EC 2.6.1.58, 2.6.1.7
   0.0135481 prot_P38840 + L-phenylalanine + pyruvate => keto-phenylpyruvate + L-alanine  (cytoplasm)
   Genes: ARO9 [YHR137W]
   Evidence: PMID 9491082, 9491083
   KEGG R00692; MetaNetX MNXR125716
   Note: MetaNetX ID curated (PR #220) | KEGG ID curated (PR #220)

15. tryptophan transaminase (r_2118), EC 2.6.1.57, 2.6.1.7
   0.0464508 prot_P38840 + keto-phenylpyruvate + L-tryptophan => indole-3-pyruvate + L-phenylalanine  (cytoplasm)
   Genes: ARO9 [YHR137W]
   Evidence: PMID 9491082, 9491083
   KEGG R00684; MetaNetX MNXR104947

16. shikimate kinase (r_0997), EC 1.1.1.25, 2.5.1.19, 2.7.1.71, 4.2.1.10, 4.2.3.4
   0.809051 prot_P08566 + ATP + shikimate => 3-phosphoshikimic acid + ADP + H+  (cytoplasm)
   Genes: ARO1 [YDR127W]
   Evidence: PMID 6355828
   KEGG R02412; MetaNetX MNXR104379

17. 3-phosphoshikimate 1-carboxyvinyltransferase (r_0065), EC 1.1.1.25, 2.5.1.19, 2.7.1.71, 4.2.1.10, 4.2.3.4
   1.44473 prot_P08566 + 3-phosphoshikimic acid + phosphoenolpyruvate => 5-O-(1-carboxyvinyl)-3-phosphoshikimic acid + phosphate  (cytoplasm)
   Genes: ARO1 [YDR127W]
   Evidence: PMID 6355828
   KEGG R03460; MetaNetX MNXR103226

18. chorismate synthase (r_0279), EC 4.2.3.5
   13.039 prot_P28777 + 5-O-(1-carboxyvinyl)-3-phosphoshikimic acid => chorismate + phosphate  (cytoplasm)
   Genes: ARO2 [YGL148W]
   Evidence: PMID 8971708
   KEGG R01714; MetaNetX MNXR96709

19. anthranilate synthase (r_0203), EC 4.1.3.27
   0.041172 prot_P00899 + 0.0387939 prot_P00937 + chorismate + L-glutamine => anthranilate + H+ + L-glutamate + pyruvate  (cytoplasm)
   Genes: TRP2 [YER090W] and TRP3 [YKL211C]
   Evidence: PMID 8001582
   KEGG R00986; MetaNetX MNXR95843

20. anthranilate phosphoribosyltransferase (r_0202), EC 2.4.2.18
   3.96303 prot_P07285 + anthranilate + PRPP => diphosphate + N-(5-phospho-beta-D-ribosyl)anthranilate  (cytoplasm)
   Genes: TRP4 [YDR354W]
   KEGG R01073; MetaNetX MNXR95842

21. phosphoribosylanthranilate isomerase (r_0913), EC 5.3.1.24
   0.0971981 prot_P00912 + N-(5-phospho-beta-D-ribosyl)anthranilate => 1-(2-carboxyphenylamino)-1-deoxy-D-ribulose 5-phosphate  (cytoplasm)
   Genes: TRP1 [YDR007W]
   Evidence: PMID 348687
   KEGG R03509; MetaNetX MNXR103156

22. indole-3-glycerol-phosphate synthase (r_0566), EC 4.1.1.48, 4.1.3.27
   1.33856 prot_P00937 + 1-(2-carboxyphenylamino)-1-deoxy-D-ribulose 5-phosphate + H+ => 1-C-(indol-3-yl)glycerol 3-phosphate + CO2 + H2O  (cytoplasm)
   Genes: TRP3 [YKL211C]
   Evidence: PMID 6323449
   KEGG R03508; MetaNetX MNXR100814

23. tryptophan synthase (indoleglycerol phosphate) (r_1055), EC 4.2.1.20
   0.441506 prot_P00931 + 1-C-(indol-3-yl)glycerol 3-phosphate + L-serine => glyceraldehyde 3-phosphate + H2O + L-tryptophan  (cytoplasm)
   Genes: TRP5 [YGL026C]
   Evidence: PMID 6342605
   MetaNetX MNXR132685

24. chorismate mutase (r_0278), EC 5.4.99.5
   0.0228894 prot_P32178 + chorismate => prephenate  (cytoplasm)
   Genes: ARO7 [YPR060C]
   Evidence: PMID 3027508
   KEGG R01715; MetaNetX MNXR96708

25. prephenate dehydratase (r_0938), EC 4.2.1.51
   0.00549589 prot_P32452 + H+ + prephenate => CO2 + H2O + keto-phenylpyruvate  (cytoplasm)
   Genes: PHA2 [YNL316C]
   Evidence: PMID 7502583
   KEGG R01373; MetaNetX MNXR126086
   Note: MetaNetX ID curated (PR #220)

26. 3-deoxy-D-arabino-heptulosonate 7-phosphate synthetase (r_0042_EXP_2), EC 2.5.1.54
   0.0935109 prot_P14843 + D-erythrose 4-phosphate + H2O + phosphoenolpyruvate => 7-phospho-2-dehydro-3-deoxy-D-arabino-heptonic acid + phosphate  (cytoplasm)
   Genes: ARO3 [YDR035W]
   Evidence: PMID 2880280
   KEGG R01826; MetaNetX MNXR97218

Genes: ARO3, ARO4, ARO1, TRP4, TRP2, TRP3, ARO7, ARO2, ARO8, TRP1, PHA2, TYR1, TRP5, ARO9